KBase model GCF_000020685.1: Amino sugar and nucleotide sugar metabolism
Organism: Deinococcus deserti VCD115
13 reactions and 15 genes.
The model file names no subsystems; reactions are grouped by the subsystem or pathway that their identifiers have in BiGG, VMH, KEGG or MetaCyc, so a group may be only a fragment of its pathway.

- H2O + N-Acetyl-D-glucosamine 6-phosphate ⇌ Acetate + D-Glucosamine phosphate in the cytosol. N-Acetyl-D-glucosamine-6-phosphate amidohydrolase (EC 3.5.1.25), encoded by DEIDE_RS16755.
- H2O + D-Glucosamine phosphate → NH3 + D-fructose-6-phosphate in the cytosol. D-glucosamine-6-phosphate aminohydrolase (ketol isomerizing) (EC 3.5.99.6), encoded by DEIDE_RS16750 and DEIDE_RS17165.
- D-Glucosamine1-phosphate ⇌ D-Glucosamine phosphate in the cytosol. D-Glucosamine 1-phosphate 1,6-phosphomutase (EC 5.4.2.10), encoded by DEIDE_RS08740.
- N-Acetyl-D-glucosamine 6-phosphate ⇌ N-Acetylmannosamine 6-phosphate in the cytosol. N-Acetyl-D-glucosamine 6-phosphate 2-epimerase (EC 5.1.3.9), encoded by DEIDE_RS16765.
- ATP + N-Acetyl-D-mannosamine ⇌ ADP + H+ + N-Acetylmannosamine 6-phosphate in the cytosol. ATP:N-acyl-D-mannosamine 6-phosphotransferase (EC 2.7.1.60), encoded by DEIDE_RS07910.
- NADP + UDP-MurNAc ⇌ NADPH + H+ + UDP-N-acetylglucosamine enolpyruvate in the cytosol. UDP-N-acetylmuramate:NADP+ oxidoreductase (EC 1.1.1.158, 1.3.1.98), encoded by DEIDE_RS08430.
- UDP-N-acetylglucosamine + Phosphoenolpyruvate ⇌ Phosphate + UDP-N-acetylglucosamine enolpyruvate in the cytosol. Phosphoenolpyruvate:UDP-N-acetyl-D-glucosamine 1-carboxyvinyl-transferase (EC 2.5.1.7), encoded by DEIDE_RS10380.
- H2O + Chitobiose → 2 N-Acetyl-D-glucosamine in the cytosol. chitobiose N-acetylglucosaminohydrolase (EC 3.2.1.52), encoded by DEIDE_RS05870.
- Acetyl-CoA + D-Glucosamine1-phosphate → CoA + H+ + N-Acetyl-D-glucosamine1-phosphate in the cytosol. Acetyl-CoA:D-glucosamine-1-phosphate N-acetyltransferase (EC 2.3.1.157), encoded by DEIDE_RS04340.
- UTP + N-Acetyl-D-glucosamine1-phosphate ⇌ PPi + UDP-N-acetylglucosamine in the cytosol. UTP:N-acetyl-alpha-D-glucosamine-1-phosphate uridylyltransferase (EC 2.7.7.23), encoded by DEIDE_RS04340.
- H2O + UDP-N-acetylglucosamine → UDP + N-Acetyl-D-mannosamine in the cytosol. UDP-N-acetyl-D-glucosamine 2-epimerase (EC 3.2.1.183, 5.1.3.14), encoded by DEIDE_RS06840.
- UDP-N-acetylglucosamine ⇌ UDP-N-acetyl-D-galactosamine in the cytosol. UDP-N-acetyl-D-glucosamine 4-epimerase (EC 5.1.3.2, 5.1.3.7), encoded by DEIDE_RS17735 and DEIDE_RS16160 and DEIDE_RS00785 and DEIDE_RS14795.
- UDP-N-acetylglucosamine ⇌ UDP-N-acetyl-D-mannosamine in the cytosol. UDP-N-acetyl-D-glucosamine 2-epimerase (EC 5.1.3.14), encoded by DEIDE_RS06840.

Genes: DEIDE_RS06840, DEIDE_RS17735, DEIDE_RS16160, DEIDE_RS00785, DEIDE_RS14795, DEIDE_RS16755, DEIDE_RS07910, DEIDE_RS16750, DEIDE_RS17165, DEIDE_RS16765, DEIDE_RS08430, DEIDE_RS10380, DEIDE_RS05870, DEIDE_RS04340, DEIDE_RS08740